# Cardiolipin Biosynthesis CL(16:1(9Z)/16:0/20:2(11Z,14Z)/20:5(5Z,8Z,11Z,14Z,17Z)) (SMP0209637)

Organism: Homo sapiens
Category: Metabolite Pathway / Metabolic

## Description
Cardiolipin (CL) is an important component of the inner mitochondrial membrane where it constitutes about 20% of the total lipid composition. It is essential for the optimal function of numerous enzymes that are involved in mitochondrial energy metabolism (Wikipedia). Cardiolipin biosynthesis occurs mainly in the mitochondria, but there also exists an alternative synthesis route for CDP-diacylglycerol that takes place in the endoplasmic reticulum. This second route may supplement this pathway. All membrane-localized enzymes are coloured dark green in the image. First, dihydroxyacetone phosphate (or glycerone phosphate) from glycolysis is used by the cytosolic enzyme glycerol-3-phosphate dehydrogenase [NAD(+)] to synthesize sn-glycerol 3-phosphate. Second, the mitochondrial outer membrane enzyme glycerol-3-phosphate acyltransferase esterifies an acyl-group to the sn-1 position of sn-glycerol 3-phosphate to form 1-acyl-sn-glycerol 3-phosphate (lysophosphatidic acid or LPA). Third, the enzyme 1-acyl-sn-glycerol-3-phosphate acyltransferase converts LPA into phosphatidic acid (PA or 1,2-diacyl-sn-glycerol 3-phosphate) by esterifying an acyl-group to the sn-2 position of the glycerol backbone. PA is then transferred to the inner mitochondrial membrane to continue cardiolipin synthesis. Fourth, magnesium-dependent phosphatidate cytidylyltransferase catalyzes the conversion of PA into CDP-diacylglycerol. Fifth, CDP-diacylglycerol--glycerol-3-phosphate 3-phosphatidyltransferase synthesizes phosphatidylglycerophosphate (PGP). Sixth, phosphatidylglycerophosphatase and protein-tyrosine phosphatase dephosphorylates PGP to form phosphatidylglycerol (PG). Last, cardiolipin synthase catalyzes the synthesis of cardiolipin by transferring a phosphatidyl group from a second CDP-diacylglycerol to PG. It requires a divalent metal cation cofactor.

## Proteins
Glycerol-3-phosphate dehydrogenase [NAD(+)], cytoplasmic (GPD1, P21695); 1-Acyl-sn-glycerol-3-phosphate acyltransferase epsilon (AGPAT5, Q9NUQ2); Phosphatidate cytidylyltransferase 2 (CDS2, O95674); CDP-diacylglycerol--glycerol-3-phosphate 3-phosphatidyltransferase, mitochondrial (PGS1, Q32NB8); Phosphatidylglycerophosphatase and protein-tyrosine phosphatase 1 (PTPMT1, Q8WUK0); Cardiolipin synthase (CRLS1, Q9UJA2); Glycerol-3-phosphate acyltransferase

## Genes in the diagram
GPAM

## Metabolites
CDP-DG(16:1(9Z)/16:0); Coenzyme A; Cytidine monophosphate; Cytidine triphosphate; Dihydroxyacetone phosphate; Glycerol 3-phosphate; Hydrogen Ion; LysoPA(16:1(9Z)/0:0); NAD; NADH; PA(16:1(9Z)/16:0); PG(16:0/16:0); PGP(16:1(9Z)/16:0); Phosphate; Pyrophosphate; Water

## Reactions among these elements
1. Cytidine triphosphate + PA(16:1(9Z)/16:0) => Pyrophosphate + CDP-DG(16:1(9Z)/16:0); catalysed by Phosphatidate cytidylyltransferase 2 (CDS2)
2. Dihydroxyacetone phosphate + NADH => Glycerol 3-phosphate + NAD; catalysed by Glycerol-3-phosphate dehydrogenase [NAD(+)], cytoplasmic (GPD1)
3. CDP-DG(16:1(9Z)/16:0) + Glycerol 3-phosphate => PGP(16:1(9Z)/16:0) + Cytidine monophosphate; catalysed by CDP-diacylglycerol--glycerol-3-phosphate 3-phosphatidyltransferase, mitochondrial (PGS1)

## References
PMID 16678169, PMID 21173190, PMID 22409430, PMID 18238778, PMID 16460752, PMID 24549054, PMID 7772607, PMID 14702039, PMID 17974005